Butanoate metabolism in Escherichia coli 53638
Subsystem of AGORA2 Escherichia coli 53638, a genome-scale metabolic model of Escherichia coli 53638, version 2.01. It holds 11 reactions and 11 genes.

reaction | equation | compartment | EC | gene rule | PMID
(S)-3-Hydroxybutanoyl-coa[c] 3-epimerase | (S)-3-hydroxybutanoyl-CoA(4-) <=> (R)-3-hydroxybutanoyl-CoA(4-) | cytosol | 5.1.2.3 | (EC53638_RS18040 or EC53638_RS09895) or (EC53638_RS09895 or EC53638_RS18040) | -
(R)-3-Hydroxybutanoate:NAD+ oxidoreductase | (R)-3-hydroxybutyrate + NAD+ <=> Acetoacetate + H+ + NADH | cytosol | 1.1.1.30 | EC53638_RS15860 | -
Acetyl-CoA:acetoacetyl-CoA transferase, reversible | Acetoacetyl-CoA + Acetate <=> Acetoacetate + Acetyl-CoA | cytosol | 2.8.3.8 | (EC53638_RS19015 or EC53638_RS24900) and (EC53638_RS19020 or EC53638_RS24900) | -
(E)-Glutaconate CoA-transferase (2-hydroxyglutarate) | 2-hydroxyglutarate + Acetyl-CoA + H+ <=> 2-hydroxyglutaryl-CoA + Acetate | cytosol | 2.8.3.12 | WP_000106754.1 | -
Acetyl-CoA:butyrate-CoA transferase, reversible | Acetate + Butanoyl-CoA <=> Acetyl-CoA + Butyrate | cytosol | 2.8.3.8 | (EC53638_RS19015 or EC53638_RS24900) and (EC53638_RS19020 or EC53638_RS24900) | -
(E)-Glutaconate CoA-transferase | Acetyl-CoA + Glutaconic acid + H+ <=> Acetate + Glutaconoyl-CoA | cytosol | - | WP_000106754.1 | -
glutaryl-CoA dehydrogenase | FAD + glutaryl-CoA(5-) + H+ => crotonoyl-CoA(4-) + CO2 + FADH2 | cytosol | 1.3.8.6 | - | -
acyl-CoA dehydrogenase (butanoyl-CoA) | crotonoyl-CoA(4-) + H+ + NADH <=> Butanoyl-CoA + NAD+ | cytosol | 1.3.8.1 | EC53638_RS05295 | -
malate decarboxylating oxidoreductase (decarboxylating) | D-Malate + NAD+ => CO2 + NADH + Pyruvate | cytosol | 1.1.1.83 | EC53638_RS25480 and EC53638_RS25480 | -
succinate-semialdehyde dehydrogenase (NAD), reversible | H2O + NAD+ + Succinic semialdehyde <=> 2 H+ + NADH + Succinate | cytosol | 1.2.1.16, 1.2.1.24 | EC53638_RS24195 | -
succinate-semialdehyde dehydrogenase (NADP), reversible | H2O + NADP+ + Succinic semialdehyde <=> 2 H+ + NADPH + Succinate | cytosol | 1.2.1.16 | EC53638_RS16250 | -

Genes: WP_000106754.1, EC53638_RS18040, EC53638_RS09895, EC53638_RS19015, EC53638_RS24900, EC53638_RS19020, EC53638_RS05295, EC53638_RS15860, EC53638_RS25480, EC53638_RS24195, EC53638_RS16250